A KEGG organism pathway
Organism: Enterobacter sp. AN-K1 (Prokaryotes > Bacteria > Enterobacteria > Enterobacter)
Projected from a reference pathway through KEGG orthologs, so not all of it need apply to this organism.

Reaction sequence 1 (genes listed for only part of it)
1. L-Lysine => Cadaverine. L-Lysine <=> Cadaverine + CO2 (R00462, EC 4.1.1.18). Catalysed by lysine decarboxylase: LOC22_14965.
2. Cadaverine => 5-Aminopentanal. Cadaverine + 2-Oxoglutarate <=> 5-Aminopentanal + L-Glutamate (R12214, EC 2.6.1.82). Catalysed by putrescine aminotransferase: ygjG (LOC22_07495).
3. 5-Aminopentanal => 5-Aminopentanoate. 5-Aminopentanal + NAD+ + H2O <=> 5-Aminopentanoate + NADH + H+ (R12215, EC 1.2.1.19). Catalysed by aminobutyraldehyde dehydrogenase: patD (LOC22_00010).
4. 5-Aminopentanoate <=> 5-Oxopentanoate. Reaction R02274. No gene is listed for this step.
5. 5-Oxopentanoate <=> Glutarate. 5-Oxopentanoate + NAD+ + H2O <=> Glutarate + NADH + H+ (R02401, EC 1.2.1.20). Catalysed by succinate-semialdehyde dehydrogenase / glutarate-semialdehyde dehydrogenase: LOC22_08315, LOC22_13730.
6. Glutarate + 2-Oxoglutarate => (S)-2-Hydroxyglutarate + Succinate. Reaction R12216. No gene is listed for this step.
7. (S)-2-Hydroxyglutarate => 2-Oxoglutarate. Reaction R12217. No gene is listed for this step.

Further reactions
* Crotonoyl-CoA => (S)-3-Hydroxybutanoyl-CoA. (S)-3-Hydroxybutanoyl-CoA <=> Crotonoyl-CoA + H2O (R03026, EC 4.2.1.17). Catalysed by enoyl-CoA hydratase: LOC22_20720; 3-hydroxyacyl-CoA dehydrogenase / enoyl-CoA hydratase / 3-hydroxybutyryl-CoA epimerase: fadJ (LOC22_03745); 3-hydroxyacyl-CoA dehydrogenase / enoyl-CoA hydratase / 3-hydroxybutyryl-CoA epimerase / enoyl-CoA isomerase: fadB (LOC22_09680).
* (S)-3-Hydroxybutanoyl-CoA <=> Acetoacetyl-CoA. (S)-3-Hydroxybutanoyl-CoA + NAD+ <=> Acetoacetyl-CoA + NADH + H+ (R01975, EC 1.1.1.35). Catalysed by 3-hydroxyacyl-CoA dehydrogenase / enoyl-CoA hydratase / 3-hydroxybutyryl-CoA epimerase: fadJ; 3-hydroxyacyl-CoA dehydrogenase / enoyl-CoA hydratase / 3-hydroxybutyryl-CoA epimerase / enoyl-CoA isomerase: fadB.
* Acetoacetyl-CoA => Acetyl-CoA. 2 Acetyl-CoA <=> CoA + Acetoacetyl-CoA (R00238, EC 2.3.1.9). Catalysed by acetyl-CoA C-acetyltransferase: LOC22_06430.
* L-Lysine <=> D-Lysine (R00460, EC 5.1.1.10). Catalysed by amino-acid racemase: LOC22_06370.
* 2-Oxoadipate => (R)-2-Hydroxyglutarate. 2-Oxoadipate + Oxygen <=> (R)-2-Hydroxyglutarate + CO2 (R13011, EC 1.13.11.93). Catalysed by 2-oxoadipate dioxygenase/decarboxylase: LOC22_20985.
* [Dihydrolipoyllysine-residue succinyltransferase] S-glutaryldihydrolipoyllysine => Glutaryl-CoA. Glutaryl-CoA + Enzyme N6-(dihydrolipoyl)lysine <=> CoA + [Dihydrolipoyllysine-residue succinyltransferase] S-glutaryldihydrolipoyllysine (R02571, EC 2.3.1.61). Catalysed by 2-oxoglutarate dehydrogenase E2 component (dihydrolipoamide succinyltransferase): odhB (LOC22_17145).
* Enzyme N6-(dihydrolipoyl)lysine => Enzyme N6-(lipoyl)lysine. Enzyme N6-(dihydrolipoyl)lysine + NAD+ <=> Enzyme N6-(lipoyl)lysine + NADH + H+ (R07618, EC 1.8.1.4). Catalysed by dihydrolipoyl dehydrogenase: lpdA (LOC22_14605).

Name of this pathway: Lysine degradation - Enterobacter sp. AN-K1
KEGG pathway enk00310
Class: Metabolism > Amino acid metabolism
